Skeletal Muscle ['T3(81437)'] (ACabbia/tissueModels-distance): ANDROGEN AND ESTROGEN SYNTHESIS AND METABOLISM
Organism: an organism or community that the file does not name
18 reactions and 5 genes.
The model file names no subsystems; reactions are grouped by the subsystem or pathway that their identifiers have in BiGG, VMH, KEGG or MetaCyc, so a group may be only a fragment of its pathway.

1. RE1635 (RE1635M)
   17beta-estradiol-2,3-quinone + glutathionate(1-) <=> 2-hydroxy-17beta-estradiol-4-S-glutathione  (mitochondrion)
   Genes: HGNC:16906 or HGNC:4643 or HGNC:7061

2. RE1635 (RE1635R)
   17beta-estradiol-2,3-quinone + glutathionate(1-) <=> 2-hydroxy-17beta-estradiol-4-S-glutathione  (endoplasmic reticulum)
   Genes: HGNC:7061 or HGNC:7063 or HGNC:7064

3. RE1635 (RE1635X)
   17beta-estradiol-2,3-quinone + glutathionate(1-) <=> 2-hydroxy-17beta-estradiol-4-S-glutathione  (peroxisome)
   Genes: HGNC:16906

4. RE1815 (RE1815M)
   estrone-2,3-quinone + glutathionate(1-) <=> 2-hydroxyestrone-1-S-glutathione  (mitochondrion)
   Genes: HGNC:16906 or HGNC:4643 or HGNC:7061

5. RE1815 (RE1815R)
   estrone-2,3-quinone + glutathionate(1-) <=> 2-hydroxyestrone-1-S-glutathione  (endoplasmic reticulum)
   Genes: HGNC:7061 or HGNC:7063 or HGNC:7064

6. RE1815 (RE1815X)
   estrone-2,3-quinone + glutathionate(1-) <=> 2-hydroxyestrone-1-S-glutathione  (peroxisome)
   Genes: HGNC:16906

7. RE1816 (RE1816M)
   17beta-estradiol-3,4-quinone + glutathionate(1-) <=> 4-hydroxy-17beta-estradiol-2-S-glutathione  (mitochondrion)
   Genes: HGNC:16906 or HGNC:4643 or HGNC:7061

8. RE1816 (RE1816R)
   17beta-estradiol-3,4-quinone + glutathionate(1-) <=> 4-hydroxy-17beta-estradiol-2-S-glutathione  (endoplasmic reticulum)
   Genes: HGNC:7061 or HGNC:7063 or HGNC:7064

9. RE1816 (RE1816X)
   17beta-estradiol-3,4-quinone + glutathionate(1-) <=> 4-hydroxy-17beta-estradiol-2-S-glutathione  (peroxisome)
   Genes: HGNC:16906

10. RE1817 (RE1817M)
   estrone-3,4-quinone + glutathionate(1-) <=> 4-hydroxyestrone-2-S-glutathione  (mitochondrion)
   Genes: HGNC:16906 or HGNC:4643 or HGNC:7061

11. RE1817 (RE1817R)
   estrone-3,4-quinone + glutathionate(1-) <=> 4-hydroxyestrone-2-S-glutathione  (endoplasmic reticulum)
   Genes: HGNC:7061 or HGNC:7063 or HGNC:7064

12. RE1817 (RE1817X)
   estrone-3,4-quinone + glutathionate(1-) <=> 4-hydroxyestrone-2-S-glutathione  (peroxisome)
   Genes: HGNC:16906

13. RE2318 (RE2318M)
   17beta-estradiol-2,3-quinone + glutathionate(1-) <=> 2-hydroxy-17beta-estradiol-1-S-glutathione  (mitochondrion)
   Genes: HGNC:16906 or HGNC:4643 or HGNC:7061

14. RE2318 (RE2318R)
   17beta-estradiol-2,3-quinone + glutathionate(1-) <=> 2-hydroxy-17beta-estradiol-1-S-glutathione  (endoplasmic reticulum)
   Genes: HGNC:7061 or HGNC:7063 or HGNC:7064

15. RE2318 (RE2318X)
   17beta-estradiol-2,3-quinone + glutathionate(1-) <=> 2-hydroxy-17beta-estradiol-1-S-glutathione  (peroxisome)
   Genes: HGNC:16906

16. RE2319 (RE2319M)
   estrone-2,3-quinone + glutathionate(1-) <=> 2-hydroxyestrone-4-S-glutathione  (mitochondrion)
   Genes: HGNC:16906 or HGNC:4643 or HGNC:7061

17. RE2319 (RE2319R)
   estrone-2,3-quinone + glutathionate(1-) <=> 2-hydroxyestrone-4-S-glutathione  (endoplasmic reticulum)
   Genes: HGNC:7061 or HGNC:7063 or HGNC:7064

18. RE2319 (RE2319X)
   estrone-2,3-quinone + glutathionate(1-) <=> 2-hydroxyestrone-4-S-glutathione  (peroxisome)
   Genes: HGNC:16906

Genes: HGNC:16906, HGNC:4643, HGNC:7061, HGNC:7063, HGNC:7064